Valine, leucine and isoleucine biosynthesis in Gilliamella apicola
Subsystem of KBase model GCF_000599985.1, a genome-scale metabolic model of Gilliamella apicola. It holds 8 reactions and 6 genes.
The model file names no subsystems; reactions are grouped by the subsystem or pathway that their identifiers have in BiGG, VMH, KEGG or MetaCyc, so a group may be only a fragment of its pathway.

reaction | equation | compartment | EC | gene rule | PMID
rxn00902_c0: acetyl-CoA:3-methyl-2-oxobutanoate C-acetyltransferase (thioester-hydrolysing, carboxymethyl-forming) | H2O + Acetyl-CoA + 3-Methyl-2-oxobutanoate → CoA + H+ + 2-Isopropylmalate | cytosol | 2.3.3.13, 4.1.3.12 | leuA | -
rxn02789_c0: 2-Isopropylmalate hydro-lyase | 2-Isopropylmalate ⇌ H2O + 2-Isopropylmaleate | cytosol | 4.2.1.33 | leuD or leuC or (leuD and leuC) | -
rxn02811_c0: 3-Isopropylmalate hydro-lyase | 3-Isopropylmalate ⇌ H2O + 2-Isopropylmaleate | cytosol | 4.2.1.33 | leuD or leuC or (leuD and leuC) | -
rxn03436_c0: (S)-2-Aceto-2-hydroxybutanoate:NADP+ oxidoreductase (isomerizing) | 2-Aceto-2-hydroxybutanoate ⇌ (R)-3-Hydroxy-3-methyl-2-oxopentanoate | cytosol | 1.1.1.86, 5.4.99.3 | ilvC | -
rxn03435_c0: (R)-2,3-Dihydroxy-3-methylpentanoate:NADP+ oxidoreductase (isomerizing) | NADP + 2,3-Dihydroxy-3-methylvalerate ⇌ NADPH + H+ + (R)-3-Hydroxy-3-methyl-2-oxopentanoate | cytosol | 1.1.1.86 | ilvC | -
rxn03062_c0: 3-Isopropylmalate:NAD+ oxidoreductase | NAD + 3-Isopropylmalate ⇌ NADH + H+ + 2-isopropyl-3-oxosuccinate | cytosol | 1.1.1.85 | leuB | -
rxn03437_c0: (R)-2,3-Dihydroxy-3-methylpentanoate hydro-lyase | 2,3-Dihydroxy-3-methylvalerate → H2O + 3MOP | cytosol | 4.2.1.9 | ilvD | -
rxn03068_c0: (R)-2,3-Dihydroxy-3-methylbutanoate:NADP+ oxidoreductase (isomerizing) | NADP + 2,3-Dihydroxy-isovalerate ⇌ NADPH + H+ + 2-Oxo-3-hydroxyisovalerate | cytosol | 1.1.1.86 | ilvC | -

Genes: leuA, ilvC, leuD, leuC, leuB, ilvD